Acinetobacter baumannii ATCC 17978 (ModelSEED/ProjectNotebooks): Fatty acid elongation
Organism: Acinetobacter baumannii ATCC 17978
18 reactions and 17 genes.
The model file names no subsystems; reactions are grouped by the subsystem or pathway that their identifiers have in BiGG, VMH, KEGG or MetaCyc, so a group may be only a fragment of its pathway.

1. (S)-3-Hydroxydodecanoyl-CoA hydro-lyase (rxn02911), EC 4.2.1.17, 4.2.1.74
   (S)-3-Hydroxydodecanoyl-CoA <-> H2O + (2E)-Dodecenoyl-CoA  (cytosol)
   Genes: peg_572 or peg_2651 or peg_967 or peg_314 or peg_315

2. (S)-3-Hydroxytetradecanoyl-CoA:NAD+ oxidoreductase (rxn06777), EC 1.1.1.211, 1.1.1.35
   (S)-3-Hydroxytetradecanoyl-CoA + NAD <-> NADH + 3-Oxotetradecanoyl-CoA + H+  (cytosol)
   Genes: peg_2951 or peg_2950 or peg_1309 or peg_314 or peg_315

3. Lauroyl-CoA:acetyl-CoA C-acyltransferase (rxn06510), EC 2.3.1.16
   Acetyl-CoA + Lauroyl-CoA <-> CoA + 3-Oxotetradecanoyl-CoA  (cytosol)
   Genes: peg_2949 or peg_2173 or peg_313

4. (S)-Hydroxyhexanoyl-CoA hydro-lyase (rxn03250), EC 4.2.1.-, 4.2.1.17, 4.2.1.74
   (S)-Hydroxyhexanoyl-CoA <-> (2E)-Hexenoyl-CoA + H2O  (cytosol)
   Genes: peg_572 or peg_2651 or peg_967 or peg_314 or peg_315

5. (S)-3-Hydroxyhexadecanoyl-CoA hydro-lyase (rxn03240), EC 4.2.1.17, 4.2.1.74
   (S)-3-Hydroxyhexadecanoyl-CoA <-> (2E)-Hexadecenoyl-CoA + H2O  (cytosol)
   Genes: peg_572 or peg_2651 or peg_967 or peg_314 or peg_315

6. (S)-Hydroxydecanoyl-CoA:NAD+ oxidoreductase (rxn03244), EC 1.1.1.211, 1.1.1.35
   NAD + (S)-Hydroxydecanoyl-CoA <-> NADH + 3-Oxodecanoyl-CoA + H+  (cytosol)
   Genes: peg_2951 or peg_2950 or peg_1309 or peg_314 or peg_315

7. Octanoyl-CoA:acetyl-CoA C-acyltransferase (rxn02680), EC 2.3.1.16
   Acetyl-CoA + Octanoyl-CoA <-> CoA + 3-Oxodecanoyl-CoA  (cytosol)
   Genes: peg_2949 or peg_2173 or peg_313

8. Decanoyl-CoA:acetyl-CoA C-acyltransferase (rxn03243), EC 2.3.1.16
   Acetyl-CoA + Decanoyl-CoA <-> CoA + 3-Oxododecanoyl-CoA  (cytosol)
   Genes: peg_2949 or peg_2173 or peg_313

9. (S)-3-Hydroxydodecanoyl-CoA:NAD+ oxidoreductase (rxn03242), EC 1.1.1.211, 1.1.1.35
   (S)-3-Hydroxydodecanoyl-CoA + NAD <-> NADH + 3-Oxododecanoyl-CoA + H+  (cytosol)
   Genes: peg_2951 or peg_2950 or peg_1309 or peg_314 or peg_315

10. (S)-3-Hydroxytetradecanoyl-CoA hydro-lyase (rxn03241), EC 4.2.1.17, 4.2.1.74
   (S)-3-Hydroxytetradecanoyl-CoA <-> (2E)-Tetradecenoyl-CoA + H2O  (cytosol)
   Genes: peg_572 or peg_2651 or peg_967 or peg_314 or peg_315

11. Hexanoyl-CoA:acetyl-CoA C-acyltransferase (rxn03248), EC 2.3.1.16
   Acetyl-CoA + Hexanoyl-CoA <-> 3-Oxooctanoyl-CoA + CoA  (cytosol)
   Genes: peg_2949 or peg_2173 or peg_313

12. (S)-Hydroxyoctanoyl-CoA:NAD+ oxidoreductase (rxn03246), EC 1.1.1.211, 1.1.1.35
   (S)-Hydroxyoctanoyl-CoA + NAD <-> 3-Oxooctanoyl-CoA + NADH + H+  (cytosol)
   Genes: peg_2951 or peg_2950 or peg_1309 or peg_314 or peg_315

13. (S)-Hydroxyoctanoyl-CoA hydro-lyase (rxn03247), EC 4.2.1.17, 4.2.1.74
   (S)-Hydroxyoctanoyl-CoA <-> H2O + (2E)-Octenoyl-CoA  (cytosol)
   Genes: peg_572 or peg_2651 or peg_967 or peg_314 or peg_315

14. (S)-Hydroxydecanoyl-CoA hydro-lyase (rxn03245), EC 4.2.1.17, 4.2.1.74
   (S)-Hydroxydecanoyl-CoA <-> H2O + (2E)-Decenoyl-CoA  (cytosol)
   Genes: peg_572 or peg_2651 or peg_967 or peg_314 or peg_315

15. (S)-Hydroxyhexanoyl-CoA:NAD+ oxidoreductase (rxn03249), EC 1.1.1.211, 1.1.1.35
   (S)-Hydroxyhexanoyl-CoA + NAD <-> NADH + 3-Oxohexanoyl-CoA + H+  (cytosol)
   Genes: peg_2951 or peg_2950 or peg_1309 or peg_314 or peg_315

16. Acetyl-CoA:acetyl-CoA C-acetyltransferase (rxn00874), EC 2.3.1.16, 2.3.1.9
   Acetyl-CoA + Butyryl-CoA <-> 3-Oxohexanoyl-CoA + CoA  (cytosol)
   Genes: peg_2949 or peg_2940 or peg_1943 or peg_1942 or peg_1985 or peg_1984 or peg_1815 or peg_2173 or peg_313

17. (S)-3-Hydroxyhexadecanoyl-CoA:NAD+ oxidoreductase (rxn03239), EC 1.1.1.211, 1.1.1.35
   NAD + (S)-3-Hydroxyhexadecanoyl-CoA <-> NADH + H+ + 3-Oxopalmitoyl-CoA  (cytosol)
   Genes: peg_2951 or peg_2950 or peg_1309 or peg_314 or peg_315

18. myristoyl-CoA:acetylCoA C-myristoyltransferase (rxn02804), EC 2.3.1.155, 2.3.1.16
   Acetyl-CoA + Myristoyl-CoA <-> CoA + 3-Oxopalmitoyl-CoA  (cytosol)
   Genes: peg_2949 or peg_2173 or peg_313